heme b biosynthesis II (oxygen-independent) in an organism or community that the file does not name
Subsystem of ec042 (PaulineGHG/aucomana), a genome-scale metabolic model of an organism or community that the file does not name. It holds 3 reactions and 5 genes.

1. ferrochelatase (PROTOHEMEFERROCHELAT-RXN)
   protoheme + 2 H+ ⇌ protoporphyrin IX + Fe2+  (cytosol)
   Genes: EC042_0513

2. uroporphyrinogen decarboxylase (UROGENDECARBOX-RXN)
   uroporphyrinogen-III + 4 H+ → coproporphyrinogen III + 4 CO2  (cytosol)
   Genes: EC042_4364

3. oxygen-independent coproporphyrinogen III oxidase (HEMN-RXN)
   2 S-adenosyl-L-methionine + coproporphyrinogen III → protoporphyrinogen IX + 2 CO2 + 2 L-methionine + 2 5'-deoxyadenosine  (cytosol)
   Genes: (EC042_3797) or (EC042_4240) or (EC042_3162)

Genes: EC042_3797, EC042_4240, EC042_3162, EC042_0513, EC042_4364